Benzoate degradation in Roseomonas mucosa ATCC BAA-692
Subsystem of AGORA 1.03 Roseomonas mucosa ATCC BAA-692, a genome-scale metabolic model of Roseomonas mucosa ATCC BAA-692. It holds 10 reactions and 17 genes.

reaction | equation | compartment | EC | gene rule | PMID
25K5O2AI: 2-Oxo-2,5-dihydrofuran-5-acetate delta3-delat2-isomerase | Muconolactone ⇌ 5-Oxo-4,5-dihydrofuran-2-acetate | cytosol | - | g.242544.CDS.4193 or g.242544.CDS.4340 | -
OXOAEL: 3-oxoadipate enol-lactone hydrolase | 5-Oxo-4,5-dihydrofuran-2-acetate + H2O → 3-Oxoadipate + H+ | cytosol | 3.1.1.24 | g.242544.CDS.2790 or g.242544.CDS.3175 or g.242544.CDS.3672 or g.242544.CDS.4421 | -
34DCCBR: protocatechuate 3,4-dioxygenase | Protocatechuate + O2 ⇌ 3-Carboxy-cis,cis-muconate + 2 H+ | cytosol | - | g.242544.CDS.3835 or g.242544.CDS.3474 | -
PCAB: 2-Carboxy-2,5-dihydro-5-oxofuran-2-acetate lyase (decyclizing) | 2-Carboxy-2,5-dihydro-5-oxofuran-2-acetate ⇌ 3-Carboxy-cis,cis-muconate + H+ | cytosol | - | g.242544.CDS.3299 | -
BZ12DOX: benzoate 1,2-dioxygenase | benzoate + H+ + NADH + O2 → cis-1,2-dihydroxycyclohexa-3,5-diene-1-carboxylate + NAD+ | cytosol | 1.14.12.10 | g.242544.CDS.4454 or g.242544.CDS.4400 | -
BZDIOLDH: 1,2-dihydrodihydroxybenzoate dehydrogenase | cis-1,2-dihydroxycyclohexa-3,5-diene-1-carboxylate + NAD+ → Catechol + CO2 + H+ + NADH | cytosol | 1.3.1.25 | g.242544.CDS.4039 | -
CATDOX: catechol 1,2-dioxygenase | Catechol + O2 → cis,cis-Muconate + H+ | cytosol | 1.13.11.1 | g.242544.CDS.4449 or g.242544.CDS.4449 | -
MUCCYCI: muconate cycloisomerase | cis,cis-Muconate + H+ ⇌ mucolactone | cytosol | 5.5.1.1 | g.242544.CDS.3559 or g.242544.CDS.4387 | -
BZ12DOXy: Benzoate 1,2-dioxygenase, NADP | benzoate + H+ + NADPH + O2 → cis-1,2-dihydroxycyclohexa-3,5-diene-1-carboxylate + NADP+ | cytosol | - | g.242544.CDS.4454 or g.242544.CDS.4400 | -
CMLDC: 4-carboxymuconolactone decarboxylase | 2-Carboxy-2,5-dihydro-5-oxofuran-2-acetate + H+ → 5-Oxo-4,5-dihydrofuran-2-acetate + CO2 | cytosol | 4.1.1.44 | g.242544.CDS.3038 or g.242544.CDS.3349 | -